# Fructose and mannose metabolism - Pseudomonas aeruginosa RP73
KEGG pathway prp00051
Organism: Pseudomonas aeruginosa RP73 (Prokaryotes > Bacteria > other Gammaproteobacteria > Pseudomonas)
Derived from the reference map by orthology, which does not show that the pathway is active here.
Class: Metabolism > Carbohydrate metabolism

[GDP-Man biosynthesis, Fru-6P => GDP-Man (module M01000, complete in this genome)]
Step 1: D-Fructose 6-phosphate <=> D-Mannose 6-phosphate. D-Mannose 6-phosphate <=> D-Fructose 6-phosphate (R00772, EC 5.3.1.8). Catalysed by mannose-1-phosphate guanylyltransferase / mannose-6-phosphate isomerase: M062_18810, M062_11680, M062_28725.
Step 2: D-Mannose 6-phosphate <=> D-Mannose 1-phosphate (R01818, EC 5.4.2.8). Catalysed by phosphomannomutase / phosphoglucomutase: M062_28035.
Step 3: D-Mannose 1-phosphate => GDP-mannose. GTP + D-Mannose 1-phosphate <=> Diphosphate + GDP-mannose (R00885, EC 2.7.7.13). Catalysed by mannose-1-phosphate guanylyltransferase / mannose-6-phosphate isomerase: M062_18810, M062_11680, M062_28725.

[GDP-D-Rha biosynthesis, GDP-Man => GDP-D-Rha (module M01018, complete in this genome)]
Step 1: GDP-mannose => GDP-4-dehydro-6-deoxy-D-mannose. GDP-mannose <=> GDP-4-dehydro-6-deoxy-D-mannose + H2O (R00888, EC 4.2.1.47). Catalysed by GDPmannose 4,6-dehydratase: M062_28730.
Step 2: GDP-4-dehydro-6-deoxy-D-mannose <=> GDP-6-deoxy-D-mannose. GDP-6-deoxy-D-mannose + NAD+ <=> GDP-4-dehydro-6-deoxy-D-mannose + NADH + H+ (R03397, EC 1.1.1.281). Catalysed by GDP-4-dehydro-6-deoxy-D-mannose reductase: M062_28735. Alternatively: GDP-6-deoxy-D-mannose + NADP+ <=> GDP-4-dehydro-6-deoxy-D-mannose + NADPH + H+ (R03399, EC 1.1.1.281). Catalysed by GDP-4-dehydro-6-deoxy-D-mannose reductase: M062_28735.

[Further reactions]
D-Fructose => D-Fructose 6-phosphate. ATP + D-Fructose <=> ADP + D-Fructose 6-phosphate (R00760, EC 2.7.1.4). Catalysed by fructokinase: M062_12225.
D-Fructose 1,6-bisphosphate => D-Fructose 6-phosphate. D-Fructose 1,6-bisphosphate + H2O <=> D-Fructose 6-phosphate + Orthophosphate (R00762, EC 3.1.3.11). Catalysed by fructose-1,6-bisphosphatase I: M062_26895.
D-Fructose 1,6-bisphosphate <=> D-Glyceraldehyde 3-phosphate. D-Fructose 1,6-bisphosphate <=> Glycerone phosphate + D-Glyceraldehyde 3-phosphate (R01068, EC 4.1.2.13). Catalysed by fructose-bisphosphate aldolase, class II: M062_02785.
D-Glyceraldehyde 3-phosphate <=> Glycerone phosphate (R01015, EC 5.3.1.1). Catalysed by triosephosphate isomerase (TIM): M062_25035.
D-Fructose 1-phosphate <=> Glycerone phosphate + D-Glyceraldehyde (R02568, EC 4.1.2.13). Catalysed by fructose-bisphosphate aldolase, class II: M062_02785.
D-Fructose 1-phosphate => D-Fructose 1,6-bisphosphate. ATP + D-Fructose 1-phosphate <=> ADP + D-Fructose 1,6-bisphosphate (R13203, EC 2.7.1.56). Catalysed by 1-phosphofructokinase: M062_18860.
D-Fructose => D-Fructose 1-phosphate. Protein N(pi)-phospho-L-histidine + D-Fructose <=> Protein histidine + D-Fructose 1-phosphate (R03232, EC 2.7.1.202). Catalysed by fructose PTS system EIIBC or EIIC component: M062_18855.
GDP-mannose => GDP-D-mannuronate. GDP-mannose + H2O + 2 NAD+ <=> GDP-D-mannuronate + 2 NADH + 2 H+ (R00880, EC 1.1.1.132). Catalysed by GDP-mannose 6-dehydrogenase: M062_18755.
GDP-D-mannuronate => (beta-D-Mannuronate)n. GDP-D-mannuronate + (beta-D-Mannuronate)n <=> (beta-D-Mannuronate)n + GDP (R08692, EC 2.4.1.33). Catalysed by mannuronan synthase: M062_18760; mannuronan synthase: M062_18765.
(beta-D-Mannuronate)n <=> (Alginate)n (R08693, EC 5.1.3.37). Catalysed by mannuronan 5-epimerase: M062_18780.
(Alginate)n <=> Oligouronide with 4-deoxy-alpha-L-erythro-hex-4-enopyranuronosyl group (R03706, EC 4.2.2.3). Catalysed by poly(beta-D-mannuronate) lyase: algL (M062_18790).
L-Fuculose 1-phosphate => (S)-Lactaldehyde + Glycerone phosphate. L-Fuculose 1-phosphate <=> Glycerone phosphate + (S)-Lactaldehyde (R02262, EC 4.1.2.17). Catalysed by L-fuculose-phosphate aldolase: M062_01100.
Mannitol <=> D-Fructose. Mannitol + NAD+ <=> D-Fructose + NADH + H+ (R00868, EC 1.1.1.67). Catalysed by mannitol 2-dehydrogenase: M062_12215.

[Modules complete in this genome]
GDP-Man biosynthesis, Fru-6P => GDP-Man (M01000)
GDP-D-Rha biosynthesis, GDP-Man => GDP-D-Rha (M01018)
